A KEGG organism pathway
Organism: Paraburkholderia hospita (Prokaryotes > Bacteria > Betaproteobacteria > Paraburkholderia)
The steps and any description are KEGG's general ones. This genome's genes are matched to them by orthology.

Reaction sequence 1:
1. Pyruvate => (S)-2-Acetolactate. (S)-2-Acetolactate + CO2 <=> 2 Pyruvate (R00226, EC 2.2.1.6). Catalysed by acetolactate synthase I/II/III large subunit: ilvB (C2L64_11525), C2L64_11785, C2L64_17860, C2L64_32600, C2L64_33555, ilvB (C2L64_34015); acetolactate synthase I/III small subunit: C2L64_11520.
2. (S)-2-Acetolactate <=> 3-Hydroxy-3-methyl-2-oxobutanoic acid (R05071, EC 1.1.1.86). Catalysed by ketol-acid reductoisomerase: C2L64_11515.
3. 3-Hydroxy-3-methyl-2-oxobutanoic acid => (R)-2,3-Dihydroxy-3-methylbutanoate. (R)-2,3-Dihydroxy-3-methylbutanoate + NADP+ <=> 3-Hydroxy-3-methyl-2-oxobutanoic acid + NADPH + H+ (R04440, EC 1.1.1.86). Catalysed by ketol-acid reductoisomerase: C2L64_11515.
Alternative to steps 2-3: (S)-2-Acetolactate => (R)-2,3-Dihydroxy-3-methylbutanoate. (R)-2,3-Dihydroxy-3-methylbutanoate + NADP+ <=> (S)-2-Acetolactate + NADPH + H+ (R04439, EC 1.1.1.86). Catalysed by ketol-acid reductoisomerase: C2L64_11515.
4. (R)-2,3-Dihydroxy-3-methylbutanoate => 3-Methyl-2-oxobutanoic acid. (R)-2,3-Dihydroxy-3-methylbutanoate <=> 3-Methyl-2-oxobutanoic acid + H2O (R04441, EC 4.2.1.9). Catalysed by dihydroxy-acid dehydratase: ilvD (C2L64_12465), C2L64_27920.
5. 3-Methyl-2-oxobutanoic acid <=> L-Valine. L-Valine + 2-Oxoglutarate <=> 3-Methyl-2-oxobutanoic acid + L-Glutamate (R01214, EC 2.6.1.42). Catalysed by branched-chain amino acid aminotransferase: C2L64_02525.
6. New starting compound: 2-Oxobutanoate => (S)-2-Aceto-2-hydroxybutanoate. Pyruvate + 2-Oxobutanoate <=> (S)-2-Aceto-2-hydroxybutanoate + CO2 (R08648, EC 2.2.1.6). Catalysed by acetolactate synthase I/II/III large subunit: ilvB, C2L64_11785, C2L64_17860, C2L64_32600, C2L64_33555; acetolactate synthase I/III small subunit: C2L64_11520.
7. (S)-2-Aceto-2-hydroxybutanoate <=> (R)-3-Hydroxy-3-methyl-2-oxopentanoate (R05069, EC 1.1.1.86). Catalysed by ketol-acid reductoisomerase: C2L64_11515.
8. (R)-3-Hydroxy-3-methyl-2-oxopentanoate => (R)-2,3-Dihydroxy-3-methylpentanoate. (R)-2,3-Dihydroxy-3-methylpentanoate + NADP+ <=> (R)-3-Hydroxy-3-methyl-2-oxopentanoate + NADPH + H+ (R05068, EC 1.1.1.86). Catalysed by ketol-acid reductoisomerase: C2L64_11515.
9. (R)-2,3-Dihydroxy-3-methylpentanoate => (S)-3-Methyl-2-oxopentanoic acid. (R)-2,3-Dihydroxy-3-methylpentanoate <=> (S)-3-Methyl-2-oxopentanoic acid + H2O (R05070, EC 4.2.1.9). Catalysed by dihydroxy-acid dehydratase: ilvD, C2L64_27920.
10. (S)-3-Methyl-2-oxopentanoic acid <=> L-Isoleucine. L-Isoleucine + 2-Oxoglutarate <=> (S)-3-Methyl-2-oxopentanoic acid + L-Glutamate (R02199, EC 2.6.1.42). Catalysed by branched-chain amino acid aminotransferase: C2L64_02525.

Reaction sequence 2:
1. L-Aspartate => 4-Phospho-L-aspartate. ATP + L-Aspartate <=> ADP + 4-Phospho-L-aspartate (R00480, EC 2.7.2.4). Catalysed by aspartate kinase: C2L64_06310.
2. 4-Phospho-L-aspartate => L-Aspartate 4-semialdehyde. L-Aspartate 4-semialdehyde + Orthophosphate + NADP+ <=> 4-Phospho-L-aspartate + NADPH + H+ (R02291, EC 1.2.1.11). Catalysed by aspartate-semialdehyde dehydrogenase: asd (C2L64_31895).
3. L-Aspartate 4-semialdehyde => (2S,4S)-4-Hydroxy-2,3,4,5-tetrahydrodipicolinate. L-Aspartate 4-semialdehyde + Pyruvate <=> (2S,4S)-4-Hydroxy-2,3,4,5-tetrahydrodipicolinate + H2O (R10147, EC 4.3.3.7). Catalysed by 4-hydroxy-tetrahydrodipicolinate synthase: C2L64_06090, dapA (C2L64_22750), C2L64_33430, dapA (C2L64_34120), C2L64_34985, dapA (C2L64_43230).
4. (2S,4S)-4-Hydroxy-2,3,4,5-tetrahydrodipicolinate => 2,3,4,5-Tetrahydrodipicolinate. 2,3,4,5-Tetrahydrodipicolinate + NAD+ + H2O <=> (2S,4S)-4-Hydroxy-2,3,4,5-tetrahydrodipicolinate + NADH + H+ (R04198, EC 1.17.1.8). Catalysed by 4-hydroxy-tetrahydrodipicolinate reductase: C2L64_15475, C2L64_22085. Alternatively: 2,3,4,5-Tetrahydrodipicolinate + NADP+ + H2O <=> (2S,4S)-4-Hydroxy-2,3,4,5-tetrahydrodipicolinate + NADPH + H+ (R04199, EC 1.17.1.8). Catalysed by 4-hydroxy-tetrahydrodipicolinate reductase: C2L64_15475, C2L64_22085.
5. 2,3,4,5-Tetrahydrodipicolinate => N-Succinyl-2-L-amino-6-oxoheptanedioate. Succinyl-CoA + 2,3,4,5-Tetrahydrodipicolinate + H2O <=> CoA + N-Succinyl-2-L-amino-6-oxoheptanedioate (R04365, EC 2.3.1.117). Catalysed by 2,3,4,5-tetrahydropyridine-2,6-dicarboxylate N-succinyltransferase: dapD (C2L64_06530).
6. N-Succinyl-2-L-amino-6-oxoheptanedioate => N-Succinyl-LL-2,6-diaminoheptanedioate. N-Succinyl-LL-2,6-diaminoheptanedioate + 2-Oxoglutarate <=> N-Succinyl-2-L-amino-6-oxoheptanedioate + L-Glutamate (R04475, EC 2.6.1.17). Catalysed by acetylornithine/N-succinyldiaminopimelate aminotransferase: C2L64_03280; N-succinyldiaminopimelate aminotransferase: C2L64_06535.
7. N-Succinyl-LL-2,6-diaminoheptanedioate => LL-2,6-Diaminoheptanedioate. N-Succinyl-LL-2,6-diaminoheptanedioate + H2O <=> Succinate + LL-2,6-Diaminoheptanedioate (R02734, EC 3.5.1.18). Catalysed by succinyl-diaminopimelate desuccinylase: C2L64_06520, C2L64_08880.
8. LL-2,6-Diaminoheptanedioate <=> meso-2,6-Diaminoheptanedioate (R02735, EC 5.1.1.7). Catalysed by diaminopimelate epimerase: C2L64_00365.
9. meso-2,6-Diaminoheptanedioate => L-Lysine. meso-2,6-Diaminoheptanedioate <=> L-Lysine + CO2 (R00451, EC 4.1.1.20). Catalysed by diaminopimelate decarboxylase: lysA (C2L64_16670).

Reaction sequence 3:
1. Phosphoenolpyruvate + D-Erythrose 4-phosphate => 2-Dehydro-3-deoxy-D-arabino-heptonate 7-phosphate. Phosphoenolpyruvate + D-Erythrose 4-phosphate + H2O <=> 2-Dehydro-3-deoxy-D-arabino-heptonate 7-phosphate + Orthophosphate (R01826, EC 2.5.1.54). Catalysed by 3-deoxy-7-phosphoheptulonate synthase: C2L64_15050, C2L64_18520.
2. 2-Dehydro-3-deoxy-D-arabino-heptonate 7-phosphate => 3-Dehydroquinate. 2-Dehydro-3-deoxy-D-arabino-heptonate 7-phosphate <=> 3-Dehydroquinate + Orthophosphate (R03083, EC 4.2.3.4). Catalysed by 3-dehydroquinate synthase: C2L64_16625.
3. 3-Dehydroquinate => 3-Dehydroshikimate. 3-Dehydroquinate <=> 3-Dehydroshikimate + H2O (R03084, EC 4.2.1.10). Catalysed by 3-dehydroquinate dehydratase II: aroQ (C2L64_15670), aroQ (C2L64_22205), aroQ (C2L64_23810), aroQ (C2L64_40765), C2L64_43490, aroQ (C2L64_45865).
4. 3-Dehydroshikimate => Shikimate. Shikimate + NADP+ <=> 3-Dehydroshikimate + NADPH + H+ (R02413, EC 1.1.1.25). Catalysed by shikimate dehydrogenase: C2L64_15640, C2L64_23815, C2L64_42745, C2L64_45870.
5. Shikimate => Shikimate 3-phosphate. ATP + Shikimate <=> ADP + Shikimate 3-phosphate (R02412, EC 2.7.1.71). Catalysed by shikimate kinase: C2L64_16630.
6. Shikimate 3-phosphate => 5-O-(1-Carboxyvinyl)-3-phosphoshikimate. Phosphoenolpyruvate + Shikimate 3-phosphate <=> Orthophosphate + 5-O-(1-Carboxyvinyl)-3-phosphoshikimate (R03460, EC 2.5.1.19). Catalysed by 3-phosphoshikimate 1-carboxyvinyltransferase: aroA (C2L64_04135).
7. 5-O-(1-Carboxyvinyl)-3-phosphoshikimate => Chorismate. 5-O-(1-Carboxyvinyl)-3-phosphoshikimate <=> Chorismate + Orthophosphate (R01714, EC 4.2.3.5). Catalysed by chorismate synthase: C2L64_05275.

Reaction sequence 4 (genes listed for only part of it):
1. 5-Phospho-alpha-D-ribose 1-diphosphate => 1-(5-Phospho-D-ribosyl)-ATP. 1-(5-Phospho-D-ribosyl)-ATP + Diphosphate <=> ATP + 5-Phospho-alpha-D-ribose 1-diphosphate (R01071, EC 2.4.2.17). Catalysed by ATP phosphoribosyltransferase: C2L64_16435; ATP phosphoribosyltransferase regulatory subunit: C2L64_06180.
2. 1-(5-Phospho-D-ribosyl)-ATP => Phosphoribosyl-AMP. 1-(5-Phospho-D-ribosyl)-ATP + H2O <=> Phosphoribosyl-AMP + Diphosphate (R04035, EC 3.6.1.31). Catalysed by phosphoribosyl-ATP pyrophosphohydrolase: C2L64_16390.
3. Phosphoribosyl-AMP => 5-(5-Phospho-D-ribosylaminoformimino)-1-(5-phosphoribosyl)-imidazole-4-carboxamide. Phosphoribosyl-AMP + H2O <=> 5-(5-Phospho-D-ribosylaminoformimino)-1-(5-phosphoribosyl)-imidazole-4-carboxamide (R04037, EC 3.5.4.19). Catalysed by phosphoribosyl-AMP cyclohydrolase: C2L64_16395.
4. 5-(5-Phospho-D-ribosylaminoformimino)-1-(5-phosphoribosyl)-imidazole-4-carboxamide <=> N-(5'-Phospho-D-1'-ribulosylformimino)-5-amino-1-(5''-phospho-D-ribosyl)-4-imidazolecarboxamide (R04640, EC 5.3.1.16). Catalysed by phosphoribosylformimino-5-aminoimidazole carboxamide ribotide isomerase: C2L64_16405, C2L64_38195.
5. N-(5'-Phospho-D-1'-ribulosylformimino)-5-amino-1-(5''-phospho-D-ribosyl)-4-imidazolecarboxamide => D-erythro-1-(Imidazol-4-yl)glycerol 3-phosphate. N-(5'-Phospho-D-1'-ribulosylformimino)-5-amino-1-(5''-phospho-D-ribosyl)-4-imidazolecarboxamide + L-Glutamine <=> D-erythro-1-(Imidazol-4-yl)glycerol 3-phosphate + 1-(5'-Phosphoribosyl)-5-amino-4-imidazolecarboxamide + L-Glutamate (R04558, EC 4.3.2.10). Catalysed by imidazole glycerol-phosphate synthase subunit HisF: C2L64_16400; imidazole glycerol-phosphate synthase subunit HisH: C2L64_16410.
6. D-erythro-1-(Imidazol-4-yl)glycerol 3-phosphate => 3-(Imidazol-4-yl)-2-oxopropyl phosphate. D-erythro-1-(Imidazol-4-yl)glycerol 3-phosphate <=> 3-(Imidazol-4-yl)-2-oxopropyl phosphate + H2O (R03457, EC 4.2.1.19). Catalysed by imidazoleglycerol-phosphate dehydratase: C2L64_16420.
7. 3-(Imidazol-4-yl)-2-oxopropyl phosphate => L-Histidinol phosphate. L-Histidinol phosphate + 2-Oxoglutarate <=> 3-(Imidazol-4-yl)-2-oxopropyl phosphate + L-Glutamate (R03243, EC 2.6.1.9). Catalysed by histidinol-phosphate aminotransferase: C2L64_01740, C2L64_04125, C2L64_16425.
8. L-Histidinol phosphate => L-Histidinol. Reaction R03013. No gene is listed for this step.
9. L-Histidinol => L-Histidinal. L-Histidinol + NAD+ <=> L-Histidinal + NADH + H+ (R03012, EC 1.1.1.23). Catalysed by histidinol dehydrogenase: hisD (C2L64_16430).
10. L-Histidinal => L-Histidine. L-Histidinal + H2O + NAD+ <=> L-Histidine + NADH + H+ (R01163, EC 1.1.1.23). Catalysed by histidinol dehydrogenase: hisD.

Reaction sequence 5:
1. Chorismate => Anthranilate. Chorismate + Ammonia <=> Anthranilate + Pyruvate + H2O (R00985, EC 4.1.3.27). Catalysed by anthranilate synthase component I: C2L64_16075; anthranilate synthase component II: C2L64_16080. Alternatively: Chorismate + L-Glutamine <=> Anthranilate + Pyruvate + L-Glutamate (R00986, EC 4.1.3.27). Catalysed by anthranilate synthase component I: C2L64_16075; anthranilate synthase component II: C2L64_16080.
2. Anthranilate => N-(5-Phospho-D-ribosyl)anthranilate. N-(5-Phospho-D-ribosyl)anthranilate + Diphosphate <=> Anthranilate + 5-Phospho-alpha-D-ribose 1-diphosphate (R01073, EC 2.4.2.18). Catalysed by anthranilate phosphoribosyltransferase: trpD (C2L64_16085).
3. N-(5-Phospho-D-ribosyl)anthranilate <=> 1-(2-Carboxyphenylamino)-1-deoxy-D-ribulose 5-phosphate (R03509, EC 5.3.1.24). Catalysed by phosphoribosylanthranilate isomerase: C2L64_31880.
4. 1-(2-Carboxyphenylamino)-1-deoxy-D-ribulose 5-phosphate => Indoleglycerol phosphate. 1-(2-Carboxyphenylamino)-1-deoxy-D-ribulose 5-phosphate <=> Indoleglycerol phosphate + CO2 + H2O (R03508, EC 4.1.1.48). Catalysed by indole-3-glycerol phosphate synthase: C2L64_16090.
5. Indoleglycerol phosphate => L-Tryptophan. L-Serine + Indoleglycerol phosphate <=> L-Tryptophan + D-Glyceraldehyde 3-phosphate + H2O (R02722, EC 4.2.1.20). Catalysed by tryptophan synthase alpha chain: C2L64_31865; tryptophan synthase beta chain: trpB (C2L64_31875).

Reaction sequence 6:
1. L-Glutamate => N-Acetyl-L-glutamate. Acetyl-CoA + L-Glutamate <=> CoA + N-Acetyl-L-glutamate (R00259, EC 2.3.1.1). Catalysed by glutamate N-acetyltransferase / amino-acid N-acetyltransferase: argJ (C2L64_15855); amino-acid N-acetyltransferase: C2L64_05735.
2. N-Acetyl-L-glutamate => N-Acetyl-L-glutamate 5-phosphate. ATP + N-Acetyl-L-glutamate <=> ADP + N-Acetyl-L-glutamate 5-phosphate (R02649, EC 2.7.2.8). Catalysed by acetylglutamate kinase: argB (C2L64_00305).
3. N-Acetyl-L-glutamate 5-phosphate => N-Acetyl-L-glutamate 5-semialdehyde. N-Acetyl-L-glutamate 5-semialdehyde + Orthophosphate + NADP+ <=> N-Acetyl-L-glutamate 5-phosphate + NADPH + H+ (R03443, EC 1.2.1.38). Catalysed by N-acetyl-gamma-glutamyl-phosphate reductase: argC (C2L64_17075), argC (C2L64_42545).
4. N-Acetyl-L-glutamate 5-semialdehyde => N-Acetylornithine. N-Acetylornithine + 2-Oxoglutarate <=> N-Acetyl-L-glutamate 5-semialdehyde + L-Glutamate (R02283, EC 2.6.1.11). Catalysed by acetylornithine/N-succinyldiaminopimelate aminotransferase: C2L64_03280.
5. N-Acetylornithine => L-Ornithine. N-Acetylornithine + H2O <=> Acetate + L-Ornithine (R00669, EC 3.5.1.16). Catalysed by acetylornithine deacetylase: argE (C2L64_08885), argE (C2L64_42250). Alternatively: N-Acetylornithine + L-Glutamate <=> L-Ornithine + N-Acetyl-L-glutamate (R02282, EC 2.3.1.35). Catalysed by glutamate N-acetyltransferase / amino-acid N-acetyltransferase: argJ.

Reaction sequence 7:
1. Glycerone phosphate <=> D-Glyceraldehyde 3-phosphate. D-Glyceraldehyde 3-phosphate <=> Glycerone phosphate (R01015, EC 5.3.1.1). Catalysed by triosephosphate isomerase (TIM): C2L64_11465.
2. D-Glyceraldehyde 3-phosphate <=> 3-Phospho-D-glyceroyl phosphate. D-Glyceraldehyde 3-phosphate + Orthophosphate + NAD+ <=> 3-Phospho-D-glyceroyl phosphate + NADH + H+ (R01061, EC 1.2.1.12). Catalysed by glyceraldehyde 3-phosphate dehydrogenase (phosphorylating): gap (C2L64_15515).
3. 3-Phospho-D-glyceroyl phosphate <=> 3-Phospho-D-glycerate. ATP + 3-Phospho-D-glycerate <=> ADP + 3-Phospho-D-glyceroyl phosphate (R01512, EC 2.7.2.3). Catalysed by phosphoglycerate kinase: pgk (C2L64_02540).
4. 3-Phospho-D-glycerate <=> 2-Phospho-D-glycerate. 2-Phospho-D-glycerate <=> 3-Phospho-D-glycerate (R01518, EC 5.4.2.11). Catalysed by 2,3-bisphosphoglycerate-dependent phosphoglycerate mutase: C2L64_01510; 2,3-bisphosphoglycerate-dependent phosphoglycerate mutase: C2L64_15310.
5. 2-Phospho-D-glycerate <=> Phosphoenolpyruvate. 2-Phospho-D-glycerate <=> Phosphoenolpyruvate + H2O (R00658, EC 4.2.1.11). Catalysed by enolase 1/2/3: C2L64_06030, C2L64_07785.
6. Phosphoenolpyruvate => Pyruvate. ATP + Pyruvate <=> ADP + Phosphoenolpyruvate (R00200, EC 2.7.1.40). Catalysed by pyruvate kinase: pyk (C2L64_02545).

Reaction sequence 8:
1. L-Aspartate => 4-Phospho-L-aspartate. Reaction R00480 (C2L64_06310), as in step 1 of reaction sequence 2.
2. 4-Phospho-L-aspartate => L-Aspartate 4-semialdehyde. Reaction R02291 (asd), as in step 2 of reaction sequence 2.
3. L-Aspartate 4-semialdehyde => L-Homoserine. L-Homoserine + NAD+ <=> L-Aspartate 4-semialdehyde + NADH + H+ (R01773, EC 1.1.1.3). Catalysed by homoserine dehydrogenase: C2L64_09230. Alternatively: L-Homoserine + NADP+ <=> L-Aspartate 4-semialdehyde + NADPH + H+ (R01775, EC 1.1.1.3). Catalysed by homoserine dehydrogenase: C2L64_09230.
4. L-Homoserine => O-Phospho-L-homoserine. ATP + L-Homoserine <=> ADP + O-Phospho-L-homoserine (R01771, EC 2.7.1.39). Catalysed by homoserine kinase type II: C2L64_31670.
5. O-Phospho-L-homoserine => L-Threonine. O-Phospho-L-homoserine + H2O <=> L-Threonine + Orthophosphate (R01466, EC 4.2.3.1). Catalysed by threonine synthase: C2L64_09225.

Reaction sequence 9:
1. D-Fructose 6-phosphate + D-Glyceraldehyde 3-phosphate <=> D-Erythrose 4-phosphate + D-Xylulose 5-phosphate (R01067, EC 2.2.1.1). Catalysed by transketolase: C2L64_13915, C2L64_13920, tkt (C2L64_15520), C2L64_42955, C2L64_42960.
2. D-Erythrose 4-phosphate + D-Fructose 6-phosphate <=> Sedoheptulose 7-phosphate + D-Glyceraldehyde 3-phosphate. Sedoheptulose 7-phosphate + D-Glyceraldehyde 3-phosphate <=> D-Erythrose 4-phosphate + D-Fructose 6-phosphate (R08575, EC 2.2.1.2). Catalysed by transaldolase: tal (C2L64_11885).
3. Sedoheptulose 7-phosphate + D-Glyceraldehyde 3-phosphate <=> D-Ribose 5-phosphate + D-Xylulose 5-phosphate (R01641, EC 2.2.1.1). Catalysed by transketolase: C2L64_13915, C2L64_13920, tkt, C2L64_42955, C2L64_42960.
4. D-Xylulose 5-phosphate <=> D-Ribulose 5-phosphate. D-Ribulose 5-phosphate <=> D-Xylulose 5-phosphate (R01529, EC 5.1.3.1). Catalysed by ribulose-phosphate 3-epimerase: C2L64_16065.
5. D-Ribulose 5-phosphate <=> D-Ribose 5-phosphate. D-Ribose 5-phosphate <=> D-Ribulose 5-phosphate (R01056, EC 5.3.1.6). Catalysed by ribose 5-phosphate isomerase A: C2L64_09885.

Reaction sequence 10:
1. Oxaloacetate + Acetyl-CoA => Citrate. Citrate + CoA <=> Acetyl-CoA + H2O + Oxaloacetate (R00351, EC 2.3.3.1, 2.3.3.5). Catalysed by citrate synthase: C2L64_21140, gltA (C2L64_23885), gltA (C2L64_31925), C2L64_39620, C2L64_43240, C2L64_43865, C2L64_49370, C2L64_49575; 2-methylcitrate synthase: C2L64_31975, C2L64_36165.
2. Citrate => Isocitrate. Citrate <=> cis-Aconitate + H2O (R01325, EC 4.2.1.3). Catalysed by aconitate hydratase: acnA (C2L64_31990); aconitate hydratase 2 / 2-methylisocitrate dehydratase: acnB (C2L64_33440). Then: Isocitrate <=> cis-Aconitate + H2O (R01900, EC 4.2.1.3). Catalysed by aconitate hydratase: acnA; aconitate hydratase 2 / 2-methylisocitrate dehydratase: acnB. Alternatively: Citrate <=> Isocitrate (R01324, EC 4.2.1.3). Catalysed by aconitate hydratase: acnA; aconitate hydratase 2 / 2-methylisocitrate dehydratase: acnB.
3. Isocitrate => 2-Oxoglutarate. Isocitrate + NADP+ <=> Oxalosuccinate + NADPH + H+ (R01899, EC 1.1.1.42). Catalysed by isocitrate dehydrogenase: C2L64_03130, C2L64_25760. Then: Oxalosuccinate <=> 2-Oxoglutarate + CO2 (R00268, EC 1.1.1.42). Catalysed by isocitrate dehydrogenase: C2L64_03130, C2L64_25760. Alternatively: Isocitrate + NADP+ <=> 2-Oxoglutarate + CO2 + NADPH + H+ (R00267, EC 1.1.1.42). Catalysed by isocitrate dehydrogenase: C2L64_03130, C2L64_25760. Alternatively: Isocitrate + NAD+ <=> 2-Oxoglutarate + CO2 + NADH + H+ (R00709, EC 1.1.1.41). Catalysed by isocitrate dehydrogenase (NAD+): C2L64_46880.

Reaction sequence 11:
1. 3-Phospho-D-glycerate <=> 3-Phosphonooxypyruvate. 3-Phospho-D-glycerate + NAD+ <=> 3-Phosphonooxypyruvate + NADH + H+ (R01513, EC 1.1.1.95). Catalysed by D-3-phosphoglycerate dehydrogenase / 2-oxoglutarate reductase: C2L64_00125, C2L64_07805, C2L64_49480.
2. 3-Phosphonooxypyruvate <=> O-Phospho-L-serine. O-Phospho-L-serine + 2-Oxoglutarate <=> 3-Phosphonooxypyruvate + L-Glutamate (R04173, EC 2.6.1.52). Catalysed by phosphoserine aminotransferase: C2L64_04115.
3. O-Phospho-L-serine => L-Serine. O-Phospho-L-serine + H2O <=> L-Serine + Orthophosphate (R00582, EC 3.1.3.3). Catalysed by phosphoserine phosphatase: serB (C2L64_08975).

Reaction sequence 12:
1. Chorismate <=> Prephenate (R01715, EC 5.4.99.5). Catalysed by chorismate mutase: C2L64_03775; chorismate mutase / prephenate dehydratase: C2L64_04120.
2. Prephenate => Phenylpyruvate. Prephenate <=> Phenylpyruvate + H2O + CO2 (R01373, EC 4.2.1.51, 4.2.1.91). Catalysed by cyclohexadienyl dehydratase: C2L64_17895; chorismate mutase / prephenate dehydratase: C2L64_04120.
3. Phenylpyruvate => L-Phenylalanine. L-Phenylalanine + 2-Oxoglutarate <=> Phenylpyruvate + L-Glutamate (R00694, EC 2.6.1.1, 2.6.1.57, 2.6.1.9). Catalysed by aspartate aminotransferase: C2L64_20850, C2L64_40670; histidinol-phosphate aminotransferase: C2L64_01740, C2L64_04125, C2L64_16425; aromatic-amino-acid transaminase: C2L64_11175, C2L64_25695.

Reaction sequence 13:
1. Chorismate => Prephenate. Reaction R01715 (C2L64_03775, C2L64_04120), as in step 1 of reaction sequence 12.
2. Prephenate => 3-(4-Hydroxyphenyl)pyruvate. Prephenate + NAD+ <=> 3-(4-Hydroxyphenyl)pyruvate + CO2 + NADH + H+ (R01728, EC 1.3.1.12). Catalysed by prephenate dehydrogenase: C2L64_04130.
3. 3-(4-Hydroxyphenyl)pyruvate => L-Tyrosine. L-Tyrosine + 2-Oxoglutarate <=> 3-(4-Hydroxyphenyl)pyruvate + L-Glutamate (R00734, EC 2.6.1.1, 2.6.1.57, 2.6.1.9). Catalysed by aspartate aminotransferase: C2L64_20850, C2L64_40670; histidinol-phosphate aminotransferase: C2L64_01740, C2L64_04125, C2L64_16425; aromatic-amino-acid transaminase: C2L64_11175, C2L64_25695.

Reaction sequence 14:
1. L-Glutamate => L-Glutamyl 5-phosphate. ATP + L-Glutamate <=> ADP + L-Glutamyl 5-phosphate (R00239, EC 2.7.2.11). Catalysed by glutamate 5-kinase: C2L64_15780.
2. L-Glutamyl 5-phosphate => L-Glutamate 5-semialdehyde. L-Glutamate 5-semialdehyde + Orthophosphate + NADP+ <=> L-Glutamyl 5-phosphate + NADPH + H+ (R03313, EC 1.2.1.41). Catalysed by glutamate-5-semialdehyde dehydrogenase: C2L64_15445.
3. L-Glutamate 5-semialdehyde => (S)-1-Pyrroline-5-carboxylate. L-Glutamate 5-semialdehyde <=> (S)-1-Pyrroline-5-carboxylate + H2O (R03314). Non-enzymatic.
4. (S)-1-Pyrroline-5-carboxylate => L-Proline. L-Proline + NADP+ <=> (S)-1-Pyrroline-5-carboxylate + NADPH + H+ (R01251, EC 1.5.1.2). Catalysed by pyrroline-5-carboxylate reductase: C2L64_15095, C2L64_35000.

Reaction sequence 15:
1. Carbamoyl phosphate + L-Ornithine => L-Citrulline. Carbamoyl phosphate + L-Ornithine <=> Orthophosphate + L-Citrulline (R01398, EC 2.1.3.3). Catalysed by ornithine carbamoyltransferase: argF (C2L64_02920).
2. L-Citrulline + L-Aspartate => N-(L-Arginino)succinate. ATP + L-Citrulline + L-Aspartate <=> AMP + Diphosphate + N-(L-Arginino)succinate (R01954, EC 6.3.4.5). Catalysed by argininosuccinate synthase: C2L64_26085.
3. N-(L-Arginino)succinate => L-Arginine + Fumarate. N-(L-Arginino)succinate <=> Fumarate + L-Arginine (R01086, EC 4.3.2.1). Catalysed by argininosuccinate lyase: argH (C2L64_12265).

Reaction sequence 16:
1. L-Serine => O-Acetyl-L-serine. L-Serine + Acetyl-CoA <=> O-Acetyl-L-serine + CoA (R00586, EC 2.3.1.30). Catalysed by serine O-acetyltransferase: cysE (C2L64_06265), C2L64_19755, C2L64_38855.
2. O-Acetyl-L-serine + Hydrogen sulfide => L-Cysteine. O-Acetyl-L-serine + Hydrogen sulfide <=> L-Cysteine + Acetate (R00897, EC 2.5.1.47). Catalysed by cysteine synthase: cysK (C2L64_29705), C2L64_39585.

Reaction sequence 17 (genes listed for only part of it):
1. L-Aspartate => 4-Phospho-L-aspartate. Reaction R00480 (C2L64_06310), as in step 1 of reaction sequence 2.
2. 4-Phospho-L-aspartate => L-Aspartate 4-semialdehyde. Reaction R02291 (asd), as in step 2 of reaction sequence 2.
3. L-Aspartate 4-semialdehyde => L-Homoserine. Reaction R01773 (C2L64_09230), as in step 3 of reaction sequence 8. Alternatively: Reaction R01775 (C2L64_09230), as in step 3 of reaction sequence 8.
4. L-Homoserine => O-Succinyl-L-homoserine. Succinyl-CoA + L-Homoserine <=> CoA + O-Succinyl-L-homoserine (R01777, EC 2.3.1.46). Catalysed by homoserine O-acetyltransferase/O-succinyltransferase: C2L64_00290, C2L64_18515, C2L64_34430.
5. O-Succinyl-L-homoserine => L-Cystathionine. Reaction R03260. No gene is listed for this step.
6. From the product of step 3: L-Homoserine => O-Phospho-L-homoserine. Reaction R01771 (C2L64_31670), as in step 4 of reaction sequence 8.
7. O-Phospho-L-homoserine => L-Cystathionine. Reaction R13363. No gene is listed for this step.
8. L-Cystathionine => L-Homocysteine. L-Cystathionine + H2O <=> L-Homocysteine + Ammonia + Pyruvate (R01286, EC 4.4.1.13). Catalysed by cysteine-S-conjugate beta-lyase: C2L64_08980, metC (C2L64_29480).
9. L-Homocysteine => L-Methionine. 5-Methyltetrahydrofolate + L-Homocysteine <=> Tetrahydrofolate + L-Methionine (R00946, EC 2.1.1.13). Catalysed by 5-methyltetrahydrofolate--homocysteine methyltransferase: C2L64_01220, C2L64_01225. Alternatively: 5-Methyltetrahydropteroyltri-L-glutamate + L-Homocysteine <=> Tetrahydropteroyltri-L-glutamate + L-Methionine (R04405, EC 2.1.1.14). Catalysed by 5-methyltetrahydropteroyltriglutamate--homocysteine methyltransferase: C2L64_25860.

Reaction sequence 18 (genes listed for only part of it):
1. Pyruvate => (R)-2-Methylmalate. Reaction R07399. No gene is listed for this step.
2. (R)-2-Methylmalate => 2-Methylmaleate. (R)-2-Methylmalate <=> 2-Methylmaleate + H2O (R03896, EC 4.2.1.35). Catalysed by 3-isopropylmalate/(R)-2-methylmalate dehydratase large subunit: leuC (C2L64_20980), C2L64_21075, leuC (C2L64_31915), leuC (C2L64_40845), C2L64_43960; 3-isopropylmalate/(R)-2-methylmalate dehydratase small subunit: leuD (C2L64_20985), C2L64_21080, leuD (C2L64_31905), leuD (C2L64_40850).
3. 2-Methylmaleate => D-erythro-3-Methylmalate. 2-Methylmaleate + H2O <=> D-erythro-3-Methylmalate (R03898, EC 4.2.1.35). Catalysed by 3-isopropylmalate/(R)-2-methylmalate dehydratase large subunit: leuC, C2L64_21075, C2L64_43960; 3-isopropylmalate/(R)-2-methylmalate dehydratase small subunit: leuD, C2L64_21080.
4. D-erythro-3-Methylmalate => 2-Oxobutanoate. 2-Oxobutanoate + CO2 + NADH + H+ <=> D-erythro-3-Methylmalate + NAD+ (R00994, EC 1.1.1.85). Catalysed by 3-isopropylmalate dehydrogenase: leuB (C2L64_20990), leuB (C2L64_31900).

Further reactions:
N-Acetyl-L-citrulline => L-Citrulline. N-Acetyl-L-citrulline + H2O <=> Acetate + L-Citrulline (R09107, EC 3.5.1.16). Catalysed by acetylornithine deacetylase: argE.
L-Threonine => 2-Oxobutanoate. L-Threonine <=> 2-Oxobutanoate + Ammonia (R00996, EC 4.3.1.19). Catalysed by threonine dehydratase: ilvA (C2L64_02075), C2L64_08890, C2L64_43410; L-serine/L-threonine ammonia-lyase: C2L64_25715.
L-Methionine => S-Adenosyl-L-methionine. Orthophosphate + Diphosphate + S-Adenosyl-L-methionine <=> ATP + L-Methionine + H2O (R00177, EC 2.5.1.6). Catalysed by S-adenosylmethionine synthetase: C2L64_00375.
S-Adenosyl-L-homocysteine => S-Ribosyl-L-homocysteine. S-Adenosyl-L-homocysteine + H2O <=> S-Ribosyl-L-homocysteine + Adenine (R00194, EC 3.2.2.9). Catalysed by adenosylhomocysteine nucleosidase: C2L64_05170.
D-Fructose 1,6-bisphosphate <=> D-Glyceraldehyde 3-phosphate. D-Fructose 1,6-bisphosphate <=> Glycerone phosphate + D-Glyceraldehyde 3-phosphate (R01068, EC 4.1.2.13). Catalysed by fructose-bisphosphate aldolase, class I: C2L64_22310; fructose-bisphosphate aldolase, class II: C2L64_02550.
Prephenate => L-Arogenate. Oxaloacetate + L-Arogenate <=> L-Aspartate + Prephenate (R01731, EC 2.6.1.57). Catalysed by aromatic-amino-acid transaminase: C2L64_11175, C2L64_25695.
L-Arogenate => L-Phenylalanine. L-Arogenate <=> L-Phenylalanine + H2O + CO2 (R00691, EC 4.2.1.51, 4.2.1.91). Catalysed by cyclohexadienyl dehydratase: C2L64_17895; chorismate mutase / prephenate dehydratase: C2L64_04120.
D-Ribose 5-phosphate => 5-Phospho-alpha-D-ribose 1-diphosphate. ATP + D-Ribose 5-phosphate <=> AMP + 5-Phospho-alpha-D-ribose 1-diphosphate (R01049, EC 2.7.6.1). Catalysed by ribose-phosphate pyrophosphokinase: C2L64_01755.
3-Methyl-2-oxobutanoic acid => alpha-Isopropylmalate. alpha-Isopropylmalate + CoA <=> Acetyl-CoA + 3-Methyl-2-oxobutanoic acid + H2O (R01213, EC 2.3.3.13). Catalysed by 2-isopropylmalate synthase: leuA (C2L64_01700), C2L64_11495.
alpha-Isopropylmalate => (2R,3S)-3-Isopropylmalate. (2R,3S)-3-Isopropylmalate <=> alpha-Isopropylmalate (R10170, EC 4.2.1.33). Catalysed by 3-isopropylmalate/(R)-2-methylmalate dehydratase large subunit: leuC, C2L64_21075, C2L64_43960; 3-isopropylmalate/(R)-2-methylmalate dehydratase small subunit: leuD, C2L64_21080.
(2R,3S)-3-Isopropylmalate => 4-Methyl-2-oxopentanoate. (2R,3S)-3-Isopropylmalate + NAD+ <=> 4-Methyl-2-oxopentanoate + CO2 + NADH + H+ (R10052, EC 1.1.1.85). Catalysed by 3-isopropylmalate dehydrogenase: leuB.
L-Aspartate <=> Oxaloacetate. L-Aspartate + 2-Oxoglutarate <=> Oxaloacetate + L-Glutamate (R00355, EC 2.6.1.1). Catalysed by aspartate aminotransferase: C2L64_20850, C2L64_40670.
L-Glutamate => L-Glutamine. ATP + L-Glutamate + Ammonia <=> ADP + Orthophosphate + L-Glutamine (R00253, EC 6.3.1.2). Catalysed by glutamine synthetase: glnA (C2L64_05780), C2L64_20625, glnT (C2L64_21675), C2L64_22390, C2L64_29320, glnA (C2L64_50855).
L-Glutamine => L-Glutamate. 2 L-Glutamate + NADP+ <=> L-Glutamine + 2-Oxoglutarate + NADPH + H+ (R00114, EC 1.4.1.13). Catalysed by glutamate synthase (NADPH) large chain: C2L64_16600; glutamate synthase (NADPH) small chain: gltD (C2L64_16595).
L-Threonine <=> Glycine. L-Threonine <=> Glycine + Acetaldehyde (R00751, EC 4.1.2.48). Catalysed by threonine aldolase: C2L64_05065, C2L64_30260.
Glycine <=> L-Serine. 5,10-Methylenetetrahydrofolate + Glycine + H2O <=> Tetrahydrofolate + L-Serine (R00945, EC 2.1.2.1). Catalysed by glycine hydroxymethyltransferase: glyA (C2L64_14610), glyA (C2L64_21735), glyA (C2L64_23070), glyA (C2L64_26950), glyA (C2L64_34980).
L-Serine => Pyruvate. L-Serine <=> Pyruvate + Ammonia (R00220, EC 4.3.1.17, 4.3.1.19). Catalysed by L-serine dehydratase: C2L64_17855, C2L64_27280; threonine dehydratase: ilvA, C2L64_08890, C2L64_43410; L-serine/L-threonine ammonia-lyase: C2L64_25715.
L-Ornithine => L-Proline. L-Ornithine <=> L-Proline + Ammonia (R00671, EC 4.3.1.12). Catalysed by ornithine cyclodeaminase: C2L64_35540.
2-Oxoglutarate <=> L-Glutamate. L-Alanine + 2-Oxoglutarate <=> Pyruvate + L-Glutamate (R00258, EC 2.6.1.2). Catalysed by alanine-synthesizing transaminase: C2L64_09235.
(S)-1-Pyrroline-5-carboxylate => L-Proline. L-Proline + NAD+ <=> (S)-1-Pyrroline-5-carboxylate + NADH + H+ (R01248, EC 1.5.1.2). Catalysed by pyrroline-5-carboxylate reductase: C2L64_15095, C2L64_35000.
O-Phospho-L-serine => L-Cysteine. O-Phospho-L-serine + Hydrogen sulfide <=> L-Cysteine + Orthophosphate (R07274, EC 2.5.1.47). Catalysed by cysteine synthase: cysK, C2L64_39585.
L-Phenylalanine => L-Tyrosine. Tetrahydrobiopterin + L-Phenylalanine + Oxygen <=> Dihydrobiopterin + L-Tyrosine + H2O (R01795, EC 1.14.16.1). Catalysed by phenylalanine-4-hydroxylase: C2L64_18055.
O-Acetyl-L-serine => S-Sulfo-L-cysteine. O-Acetyl-L-serine + Thiosulfate <=> S-Sulfo-L-cysteine + Acetate (R03132, EC 2.5.1.144). Catalysed by S-sulfo-L-cysteine synthase (O-acetyl-L-serine-dependent): C2L64_04185.
L-Histidinol => L-Histidine. L-Histidinol + 2 NAD+ + H2O <=> L-Histidine + 2 NADH + 2 H+ (R01158, EC 1.1.1.23). Catalysed by histidinol dehydrogenase: hisD.
L-Leucine <=> 4-Methyl-2-oxopentanoate. L-Leucine + 2-Oxoglutarate <=> 4-Methyl-2-oxopentanoate + L-Glutamate (R01090, EC 2.6.1.42). Catalysed by branched-chain amino acid aminotransferase: C2L64_02525.

Name of this pathway: Biosynthesis of amino acids - Paraburkholderia hospita
KEGG pathway phs01230
Class: Pathway map

Modules complete in this genome:
Valine/isoleucine biosynthesis, pyruvate => valine / 2-oxobutanoate => isoleucine (M00019)
Serine biosynthesis, glycerate-3P => serine (M00020)
Cysteine biosynthesis, serine => cysteine (M00021)
Shikimate pathway, phosphoenolpyruvate + erythrose-4P => chorismate (M00022)
Tryptophan biosynthesis, chorismate => tryptophan (M00023)
Phenylalanine biosynthesis, chorismate => phenylpyruvate => phenylalanine (M00024)
Tyrosine biosynthesis, chorismate => HPP => tyrosine (M00025)
Histidine biosynthesis, PRPP => histidine (M00026)
Ornithine biosynthesis, glutamate => ornithine (M00028)
Citrate cycle, first carbon oxidation, oxaloacetate => 2-oxoglutarate (M00010)
Glycolysis, core module involving three-carbon compounds (M00002)
PRPP biosynthesis, ribose-5P => PRPP (M00005)
Pentose phosphate pathway, non-oxidative phase, fructose-6P => ribose-5P (M00007)
Proline biosynthesis, glutamate => proline (M00015)
Lysine biosynthesis, succinyl-DAP pathway, aspartate => lysine (M00016)
Threonine biosynthesis, aspartate => homoserine => threonine (M00018)
Isoleucine biosynthesis, threonine => 2-oxobutanoate => isoleucine (M00570)
Leucine biosynthesis, 2-oxoisovalerate => 2-oxoisocaproate (M00432)
Arginine biosynthesis, ornithine => arginine (M00844)
